GCF_003459885.1 (pascalaldo/bigg_models_data): Butanoate metabolism
Organism: an organism or community that the file does not name
14 reactions and 11 genes.
The model file names no subsystems; reactions are grouped by the subsystem or pathway that their identifiers have in BiGG, VMH, KEGG or MetaCyc, so a group may be only a fragment of its pathway.

1. AAAN
   Acetaldehyde + Acetyl-CoA + H+ + NADH <=> S-acetoin + CoA + NAD+  (cytosol)

2. ARSR
   R Acetoin <=> S-acetoin  (cytosol)

3. Alcohol dehydrogenase (butanol) NADP depnedent (ALCD4y), EC 1.1.1.-, 1.1.1.1, 1.1.1.188, 1.1.1.2, 1.1.1.21
   Butanol + NADP+ => Butanal + H+ + NADPH  (cytosol)
   Genes: CLOINNGCF_003459885_14850

4. 3-HYDROXYBUTYRATE-DEHYDROGENASE-RXN (BDH), EC 1.1.1.30
   (R)-3-Hydroxybutanoate + NAD+ <=> Acetoacetate + H+ + NADH  (cytosol)
   Genes: CLOINNGCF_003459885_10775

5. R R  butanediol dehydrogenase (BTDD_RR), EC 1.1.1.4
   R R 2 3 Butanediol + NAD+ <=> R Acetoin + H+ + NADH  (cytosol)
   Genes: CLOINNGCF_003459885_00255 or CLOINNGCF_003459885_00485

6. Acetoin dehydrogenase (ACTD), EC 1.1.1.303
   R Acetoin + NAD+ => Diacetyl + H+ + NADH  (cytosol)
   Genes: CLOINNGCF_003459885_00640 or CLOINNGCF_003459885_15365

7. ACTD_1
   Diacetyl + NADH + H+ => R Acetoin + NAD+  (cytosol)
   Genes: CLOINNGCF_003459885_14775

8. Acetoin dehydrogenase (ACTDa)
   R Acetoin + NADP+ => Diacetyl + H+ + NADPH  (cytosol)
   Genes: CLOINNGCF_003459885_00640

9. SAOR
   Diacetyl + NADH + H+ => S-acetoin + NAD+  (cytosol)
   Genes: CLOINNGCF_003459885_14775

10. Butyrate kinase (BUTKr), EC 2.7.2.7
   ATP + Butyrate (n-C4:0) <=> ADP + Butanoyl phosphate  (cytosol)

11. Phosphate butyryltransferase (PBUTT), EC 2.3.1.19
   Butanoyl-CoA + Phosphate <=> Butanoyl phosphate + CoA  (cytosol)
   Genes: CLOINNGCF_003459885_07180

12. 3-Hydroxybutanoyl-CoA:NADP+ oxidoreductase (HBCO_nadp), EC 1.1.1.157, 1.1.1.35
   Acetoacetyl-CoA + H+ + NADPH <=> (S)-3-Hydroxybutanoyl-CoA + NADP+  (cytosol)
   Genes: CLOINNGCF_003459885_15110

13. HCO3 equilibration reaction (HCO3E), EC 4.2.1.1
   CO2 + H2O <=> H+ + Bicarbonate  (cytosol)
   Genes: CLOINNGCF_003459885_13615 (can also be spontaneous)

14. T2ECR
   Crotonoyl-CoA + H+ + NADPH => Butanoyl-CoA + NADP+  (cytosol)
   Genes: CLOINNGCF_003459885_15125